Achromobacter xylosoxidans GCF_002192695.1 (cristalzucsd/Achromobacter_xylosoxidans): Nitrogen metabolism
Organism: Achromobacter xylosoxidans
11 reactions and 10 genes.
The model file names no subsystems; reactions are grouped by the subsystem or pathway that their identifiers have in BiGG, VMH, KEGG or MetaCyc, so a group may be only a fragment of its pathway.

- Phenethylamine + H2O + O2 -> Ammonium + Phenylacetaldehyde + Hydrogen peroxide in the periplasm. Phenethylamine oxidase (EC 1.4.3.4, 1.4.3.22, 1.4.3.21, 1.4.3.6), no gene assigned.
- H2O [periplasm] + Nitrite [periplasm] + Ubiquinone-8 [cytoplasm] <-> Ubiquinol-8 [cytoplasm] + Nitrate [periplasm]. Nitrate reductase (Ubiquinol-8), no gene assigned.
- H2O + Formamide -> Ammonium + Formate in the cytoplasm. Formamidase (EC 3.5.1.49), encoded by G_WP_088141460__46__1.
- Ammonium + ATP + CO2 <-> 2 H+ + ADP + Carbamoyl phosphate in the cytoplasm. Carbamate kinase (EC 2.7.2.2), encoded by G_WP_256943306__46__1.
- 2 H+ + H2O + Allantoate -> Ammonium + S-ureidoglycine + CO2 in the cytoplasm. Allantoate amidinohydrolase, encoded by G_WP_088140456__46__1.
- H2O + S-ureidoglycine -> Ammonium + (-)-Ureidoglycolate in the cytoplasm. Ureidoglycine aminohydrolase, no gene assigned.
- 2 H+ + H2O + (-)-Ureidoglycolate -> Glyoxylate + 2 Ammonium + CO2 in the cytoplasm. Ureidoglycolate hydrolase (EC 3.5.3.19, 3.5.1.116), no gene assigned.
- 2 O2 + 2 Nitric oxide + Nicotinamide adenine dinucleotide - reduced -> H+ + Nicotinamide adenine dinucleotide + 2 Nitrate in the cytoplasm. Nitric oxide dioxygenase (EC 1.14.12.17), encoded by G_WP_088139759__46__1.
- 2 O2 + 2 Nitric oxide + Nicotinamide adenine dinucleotide phosphate - reduced -> H+ + Nicotinamide adenine dinucleotide phosphate + 2 Nitrate in the cytoplasm. Nitric oxide dioxygenase (EC 1.14.12.17), encoded by G_WP_088139759__46__1.
- Urea + ATP + Bicarbonate <-> H+ + ADP + Phosphate + Allophanate in the cytoplasm. Urea carboxylase (EC 6.3.4.6), encoded by G_WP_088142352__46__1.
- 3 H+ + H2O + Allophanate <-> 2 Ammonium + 2 CO2 in the cytoplasm. Allophanate hydrolase (EC 3.5.1.54), encoded by ((G_WP_088138095__46__1 or G_WP_088142095__46__1) and (G_WP_088142096__46__1 or G_WP_088138096__46__1)) or G_WP_088142351__46__1.

Genes: G_WP_088141460__46__1, G_WP_256943306__46__1, G_WP_088140456__46__1, G_WP_088139759__46__1, G_WP_088138095__46__1, G_WP_088142095__46__1, G_WP_088142096__46__1, G_WP_088138096__46__1, G_WP_088142351__46__1, G_WP_088142352__46__1